Mus musculus (SchroederLabWSU/ecMMU1868-TPS): Cholesterol metabolism (part 2 of 3)
Organism: Mus musculus
317 reactions and 36 genes.

- Cholesterol-Ester-Tridec [endoplasmic_reticulum] + Water [endoplasmic_reticulum] + 0.00421911 prot_Q64285 [cytoplasm] => Tridecanoic Acid [endoplasmic_reticulum] + Cholesterol [endoplasmic_reticulum] + Proton [endoplasmic_reticulum]. Steryl-Ester Acylhydrolase, encoded by Cel.
- Cholesterol [endoplasmic_reticulum] + 106522 prot_Q06EZ3 [cytoplasm] + Myristoyl Coenzyme A [endoplasmic_reticulum] => Cholest-5-En-3Beta-Yl Tetradecanoate [endoplasmic_reticulum] + Coenzyme A [endoplasmic_reticulum]. Acyl Coenzyme A:Cholesterol O-Acyltransferase, encoded by Soat1.
- Cholest-5-En-3Beta-Yl Tetradecanoate [endoplasmic_reticulum] + Water [endoplasmic_reticulum] + 10.0775 prot_Q3TEL5 [cytoplasm] => Cholesterol [endoplasmic_reticulum] + Proton [endoplasmic_reticulum] + Tetradecanoic Acid [endoplasmic_reticulum]. Steryl-Ester Acylhydrolase, encoded by Lipa.
- Cholesterol [endoplasmic_reticulum] + 53587.4 prot_F6SMH4 [cytoplasm] + Myristoyl Coenzyme A [endoplasmic_reticulum] => Cholest-5-En-3Beta-Yl Tetradecanoate [endoplasmic_reticulum] + Coenzyme A [endoplasmic_reticulum]. Acyl Coenzyme A:Cholesterol O-Acyltransferase, encoded by Soat2.
- Cholest-5-En-3Beta-Yl Tetradecanoate [endoplasmic_reticulum] + Water [endoplasmic_reticulum] + 0.00421911 prot_Q64285 [cytoplasm] => Cholesterol [endoplasmic_reticulum] + Proton [endoplasmic_reticulum] + Tetradecanoic Acid [endoplasmic_reticulum]. Steryl-Ester Acylhydrolase, encoded by Cel.
- 9E-Tetradecenoyl Coenzyme A [endoplasmic_reticulum] + Cholesterol [endoplasmic_reticulum] + 106522 prot_Q06EZ3 [cytoplasm] => Cholest-5-En-3B-Yl (9Z-Tetradecenoate) [endoplasmic_reticulum] + Coenzyme A [endoplasmic_reticulum]. Acyl Coenzyme A:Cholesterol O-Acyltransferase, encoded by Soat1.
- Cholest-5-En-3B-Yl (9Z-Tetradecenoate) [endoplasmic_reticulum] + Water [endoplasmic_reticulum] + 4.26263 prot_Q3TEL5 [cytoplasm] => Cholesterol [endoplasmic_reticulum] + Proton [endoplasmic_reticulum] + 9E-Tetradecenoic Acid (N-C14:1) [endoplasmic_reticulum]. Steryl-Ester Acylhydrolase, encoded by Lipa.
- 9E-Tetradecenoyl Coenzyme A [endoplasmic_reticulum] + Cholesterol [endoplasmic_reticulum] + 53587.4 prot_F6SMH4 [cytoplasm] => Cholest-5-En-3B-Yl (9Z-Tetradecenoate) [endoplasmic_reticulum] + Coenzyme A [endoplasmic_reticulum]. Acyl Coenzyme A:Cholesterol O-Acyltransferase, encoded by Soat2.
- Cholest-5-En-3B-Yl (9Z-Tetradecenoate) [endoplasmic_reticulum] + Water [endoplasmic_reticulum] + 0.00421911 prot_Q64285 [cytoplasm] => Cholesterol [endoplasmic_reticulum] + Proton [endoplasmic_reticulum] + 9E-Tetradecenoic Acid (N-C14:1) [endoplasmic_reticulum]. Steryl-Ester Acylhydrolase, encoded by Cel.
- Cis-Myrist-7-Enoyl Coenzyme A [endoplasmic_reticulum] + Cholesterol [endoplasmic_reticulum] + 106522 prot_Q06EZ3 [cytoplasm] => Cholesterol-Ester-7-Tetrade [endoplasmic_reticulum] + Coenzyme A [endoplasmic_reticulum]. Acyl Coenzyme A:Cholesterol O-Acyltransferase, encoded by Soat1.
- Cholesterol-Ester-7-Tetrade [endoplasmic_reticulum] + Water [endoplasmic_reticulum] + 0.00290465 prot_Q3TEL5 [cytoplasm] => 7Z-Tetradecenoic Acid [endoplasmic_reticulum] + Cholesterol [endoplasmic_reticulum] + Proton [endoplasmic_reticulum]. Steryl-Ester Acylhydrolase, encoded by Lipa.
- Cis-Myrist-7-Enoyl Coenzyme A [endoplasmic_reticulum] + Cholesterol [endoplasmic_reticulum] + 53587.4 prot_F6SMH4 [cytoplasm] => Cholesterol-Ester-7-Tetrade [endoplasmic_reticulum] + Coenzyme A [endoplasmic_reticulum]. Acyl Coenzyme A:Cholesterol O-Acyltransferase, encoded by Soat2.
- Cholesterol-Ester-7-Tetrade [endoplasmic_reticulum] + Water [endoplasmic_reticulum] + 0.00421911 prot_Q64285 [cytoplasm] => 7Z-Tetradecenoic Acid [endoplasmic_reticulum] + Cholesterol [endoplasmic_reticulum] + Proton [endoplasmic_reticulum]. Steryl-Ester Acylhydrolase, encoded by Cel.
- 5Z-Tetradecenoyl Coenzyme A [endoplasmic_reticulum] + Cholesterol [endoplasmic_reticulum] + 106522 prot_Q06EZ3 [cytoplasm] => Cholesterol-Ester-5-Tetra [endoplasmic_reticulum] + Coenzyme A [endoplasmic_reticulum]. Acyl Coenzyme A:Cholesterol O-Acyltransferase, encoded by Soat1.
- Cholesterol-Ester-5-Tetra [endoplasmic_reticulum] + Water [endoplasmic_reticulum] + 0.00290465 prot_Q3TEL5 [cytoplasm] => 5Z-Tetradecenoic Acid [endoplasmic_reticulum] + Cholesterol [endoplasmic_reticulum] + Proton [endoplasmic_reticulum]. Steryl-Ester Acylhydrolase, encoded by Lipa.
- 5Z-Tetradecenoyl Coenzyme A [endoplasmic_reticulum] + Cholesterol [endoplasmic_reticulum] + 53587.4 prot_F6SMH4 [cytoplasm] => Cholesterol-Ester-5-Tetra [endoplasmic_reticulum] + Coenzyme A [endoplasmic_reticulum]. Acyl Coenzyme A:Cholesterol O-Acyltransferase, encoded by Soat2.
- Cholesterol-Ester-5-Tetra [endoplasmic_reticulum] + Water [endoplasmic_reticulum] + 0.00421911 prot_Q64285 [cytoplasm] => 5Z-Tetradecenoic Acid [endoplasmic_reticulum] + Cholesterol [endoplasmic_reticulum] + Proton [endoplasmic_reticulum]. Steryl-Ester Acylhydrolase, encoded by Cel.
- Cholesterol [endoplasmic_reticulum] + 106522 prot_Q06EZ3 [cytoplasm] + Pentadecanoyl Coenzyme A [endoplasmic_reticulum] => Cholest-5-En-3B-Yl (Pentadecanoate) [endoplasmic_reticulum] + Coenzyme A [endoplasmic_reticulum]. Acyl Coenzyme A:Cholesterol O-Acyltransferase, encoded by Soat1.
- Cholest-5-En-3B-Yl (Pentadecanoate) [endoplasmic_reticulum] + Water [endoplasmic_reticulum] + 10.3596 prot_Q3TEL5 [cytoplasm] => Cholesterol [endoplasmic_reticulum] + Proton [endoplasmic_reticulum] + Pentadecanoic Acid [endoplasmic_reticulum]. Steryl-Ester Acylhydrolase, encoded by Lipa.
- Cholesterol [endoplasmic_reticulum] + 53587.4 prot_F6SMH4 [cytoplasm] + Pentadecanoyl Coenzyme A [endoplasmic_reticulum] => Cholest-5-En-3B-Yl (Pentadecanoate) [endoplasmic_reticulum] + Coenzyme A [endoplasmic_reticulum]. Acyl Coenzyme A:Cholesterol O-Acyltransferase, encoded by Soat2.
- Cholest-5-En-3B-Yl (Pentadecanoate) [endoplasmic_reticulum] + Water [endoplasmic_reticulum] + 0.00421911 prot_Q64285 [cytoplasm] => Cholesterol [endoplasmic_reticulum] + Proton [endoplasmic_reticulum] + Pentadecanoic Acid [endoplasmic_reticulum]. Steryl-Ester Acylhydrolase, encoded by Cel.
- 7Z-Hexadecenoyl Coenzyme A [endoplasmic_reticulum] + Cholesterol [endoplasmic_reticulum] + 106522 prot_Q06EZ3 [cytoplasm] => Cholesterol-Ester-7-Hexa [endoplasmic_reticulum] + Coenzyme A [endoplasmic_reticulum]. Acyl Coenzyme A:Cholesterol O-Acyltransferase, encoded by Soat1.
- Cholesterol-Ester-7-Hexa [endoplasmic_reticulum] + Water [endoplasmic_reticulum] + 0.00290465 prot_Q3TEL5 [cytoplasm] => 7Z-Hexadecenoic Acid [endoplasmic_reticulum] + Cholesterol [endoplasmic_reticulum] + Proton [endoplasmic_reticulum]. Steryl-Ester Acylhydrolase, encoded by Lipa.
- 7Z-Hexadecenoyl Coenzyme A [endoplasmic_reticulum] + Cholesterol [endoplasmic_reticulum] + 53587.4 prot_F6SMH4 [cytoplasm] => Cholesterol-Ester-7-Hexa [endoplasmic_reticulum] + Coenzyme A [endoplasmic_reticulum]. Acyl Coenzyme A:Cholesterol O-Acyltransferase, encoded by Soat2.
- Cholesterol-Ester-7-Hexa [endoplasmic_reticulum] + Water [endoplasmic_reticulum] + 0.00421911 prot_Q64285 [cytoplasm] => 7Z-Hexadecenoic Acid [endoplasmic_reticulum] + Cholesterol [endoplasmic_reticulum] + Proton [endoplasmic_reticulum]. Steryl-Ester Acylhydrolase, encoded by Cel.
- Cholesterol [endoplasmic_reticulum] + Heptadecanoyl Coenzyme A [endoplasmic_reticulum] + 106522 prot_Q06EZ3 [cytoplasm] => Cholest-5-En-3B-Yl (Heptadecanoate) [endoplasmic_reticulum] + Coenzyme A [endoplasmic_reticulum]. Acyl Coenzyme A:Cholesterol O-Acyltransferase, encoded by Soat1.
- Cholest-5-En-3B-Yl (Heptadecanoate) [endoplasmic_reticulum] + Water [endoplasmic_reticulum] + 11.018 prot_Q3TEL5 [cytoplasm] => Cholesterol [endoplasmic_reticulum] + Proton [endoplasmic_reticulum] + Margaric Acid [endoplasmic_reticulum]. Steryl-Ester Acylhydrolase, encoded by Lipa.
- Cholesterol [endoplasmic_reticulum] + Heptadecanoyl Coenzyme A [endoplasmic_reticulum] + 53587.4 prot_F6SMH4 [cytoplasm] => Cholest-5-En-3B-Yl (Heptadecanoate) [endoplasmic_reticulum] + Coenzyme A [endoplasmic_reticulum]. Acyl Coenzyme A:Cholesterol O-Acyltransferase, encoded by Soat2.
- Cholest-5-En-3B-Yl (Heptadecanoate) [endoplasmic_reticulum] + Water [endoplasmic_reticulum] + 0.00421911 prot_Q64285 [cytoplasm] => Cholesterol [endoplasmic_reticulum] + Proton [endoplasmic_reticulum] + Margaric Acid [endoplasmic_reticulum]. Steryl-Ester Acylhydrolase, encoded by Cel.
- 10Z-Heptadecenoyl Coenzyme A [endoplasmic_reticulum] + Cholesterol [endoplasmic_reticulum] + 106522 prot_Q06EZ3 [cytoplasm] => Cholest-5-En-3B-Yl (9Z-Heptadecenoate) [endoplasmic_reticulum] + Coenzyme A [endoplasmic_reticulum]. Acyl Coenzyme A:Cholesterol O-Acyltransferase, encoded by Soat1.
- Cholest-5-En-3B-Yl (9Z-Heptadecenoate) [endoplasmic_reticulum] + Water [endoplasmic_reticulum] + 4.6449 prot_Q3TEL5 [cytoplasm] => 10Z-Heptadecenoic Acid [endoplasmic_reticulum] + Cholesterol [endoplasmic_reticulum] + Proton [endoplasmic_reticulum]. Steryl-Ester Acylhydrolase, encoded by Lipa.
- 10Z-Heptadecenoyl Coenzyme A [endoplasmic_reticulum] + Cholesterol [endoplasmic_reticulum] + 53587.4 prot_F6SMH4 [cytoplasm] => Cholest-5-En-3B-Yl (9Z-Heptadecenoate) [endoplasmic_reticulum] + Coenzyme A [endoplasmic_reticulum]. Acyl Coenzyme A:Cholesterol O-Acyltransferase, encoded by Soat2.
- Cholest-5-En-3B-Yl (9Z-Heptadecenoate) [endoplasmic_reticulum] + Water [endoplasmic_reticulum] + 0.00421911 prot_Q64285 [cytoplasm] => 10Z-Heptadecenoic Acid [endoplasmic_reticulum] + Cholesterol [endoplasmic_reticulum] + Proton [endoplasmic_reticulum]. Steryl-Ester Acylhydrolase, encoded by Cel.
- 9Z-Heptadecenoyl Coenzyme A [endoplasmic_reticulum] + Cholesterol [endoplasmic_reticulum] + 106522 prot_Q06EZ3 [cytoplasm] => Cholesterol-Ester-9-Heptade [endoplasmic_reticulum] + Coenzyme A [endoplasmic_reticulum]. Acyl Coenzyme A:Cholesterol O-Acyltransferase, encoded by Soat1.
- Cholesterol-Ester-9-Heptade [endoplasmic_reticulum] + Water [endoplasmic_reticulum] + 0.00290465 prot_Q3TEL5 [cytoplasm] => 9Z-Heptadecenoic Acid [endoplasmic_reticulum] + Cholesterol [endoplasmic_reticulum] + Proton [endoplasmic_reticulum]. Steryl-Ester Acylhydrolase, encoded by Lipa.
- 9Z-Heptadecenoyl Coenzyme A [endoplasmic_reticulum] + Cholesterol [endoplasmic_reticulum] + 53587.4 prot_F6SMH4 [cytoplasm] => Cholesterol-Ester-9-Heptade [endoplasmic_reticulum] + Coenzyme A [endoplasmic_reticulum]. Acyl Coenzyme A:Cholesterol O-Acyltransferase, encoded by Soat2.
- Cholesterol-Ester-9-Heptade [endoplasmic_reticulum] + Water [endoplasmic_reticulum] + 0.00421911 prot_Q64285 [cytoplasm] => 9Z-Heptadecenoic Acid [endoplasmic_reticulum] + Cholesterol [endoplasmic_reticulum] + Proton [endoplasmic_reticulum]. Steryl-Ester Acylhydrolase, encoded by Cel.
- 13Z-Octadecenoyl Coenzyme A [endoplasmic_reticulum] + Cholesterol [endoplasmic_reticulum] + 106522 prot_Q06EZ3 [cytoplasm] => Cholesterol-Ester-13-Octade [endoplasmic_reticulum] + Coenzyme A [endoplasmic_reticulum]. Acyl Coenzyme A:Cholesterol O-Acyltransferase, encoded by Soat1.
- Cholesterol-Ester-13-Octade [endoplasmic_reticulum] + Water [endoplasmic_reticulum] + 0.00290465 prot_Q3TEL5 [cytoplasm] => 13Z-Octadecenoic Acid [endoplasmic_reticulum] + Cholesterol [endoplasmic_reticulum] + Proton [endoplasmic_reticulum]. Steryl-Ester Acylhydrolase, encoded by Lipa.
- 13Z-Octadecenoyl Coenzyme A [endoplasmic_reticulum] + Cholesterol [endoplasmic_reticulum] + 53587.4 prot_F6SMH4 [cytoplasm] => Cholesterol-Ester-13-Octade [endoplasmic_reticulum] + Coenzyme A [endoplasmic_reticulum]. Acyl Coenzyme A:Cholesterol O-Acyltransferase, encoded by Soat2.
- Cholesterol-Ester-13-Octade [endoplasmic_reticulum] + Water [endoplasmic_reticulum] + 0.00421911 prot_Q64285 [cytoplasm] => 13Z-Octadecenoic Acid [endoplasmic_reticulum] + Cholesterol [endoplasmic_reticulum] + Proton [endoplasmic_reticulum]. Steryl-Ester Acylhydrolase, encoded by Cel.
- Cholesterol [endoplasmic_reticulum] + 106522 prot_Q06EZ3 [cytoplasm] + 11Z-Octadecenoyl Coenzyme A [endoplasmic_reticulum] => Cholesterol-Ester-Cis-Vac [endoplasmic_reticulum] + Coenzyme A [endoplasmic_reticulum]. Acyl Coenzyme A:Cholesterol O-Acyltransferase, encoded by Soat1.
- Cholesterol-Ester-Cis-Vac [endoplasmic_reticulum] + Water [endoplasmic_reticulum] + 0.00290465 prot_Q3TEL5 [cytoplasm] => Cholesterol [endoplasmic_reticulum] + Proton [endoplasmic_reticulum] + Vaccenic Acid [endoplasmic_reticulum]. Steryl-Ester Acylhydrolase, encoded by Lipa.
- Cholesterol [endoplasmic_reticulum] + 53587.4 prot_F6SMH4 [cytoplasm] + 11Z-Octadecenoyl Coenzyme A [endoplasmic_reticulum] => Cholesterol-Ester-Cis-Vac [endoplasmic_reticulum] + Coenzyme A [endoplasmic_reticulum]. Acyl Coenzyme A:Cholesterol O-Acyltransferase, encoded by Soat2.
- Cholesterol-Ester-Cis-Vac [endoplasmic_reticulum] + Water [endoplasmic_reticulum] + 0.00421911 prot_Q64285 [cytoplasm] => Cholesterol [endoplasmic_reticulum] + Proton [endoplasmic_reticulum] + Vaccenic Acid [endoplasmic_reticulum]. Steryl-Ester Acylhydrolase, encoded by Cel.
- 9E-Octadecenoic Acid [endoplasmic_reticulum] + Cholesterol [endoplasmic_reticulum] + 106522 prot_Q06EZ3 [cytoplasm] => Cholesterol-Ester-9-Octa [endoplasmic_reticulum] + Coenzyme A [endoplasmic_reticulum]. Acyl Coenzyme A:Cholesterol O-Acyltransferase, encoded by Soat1.
- Cholesterol-Ester-9-Octa [endoplasmic_reticulum] + Water [endoplasmic_reticulum] + 0.00290465 prot_Q3TEL5 [cytoplasm] => Cholesterol [endoplasmic_reticulum] + (9E)-Octadecenoic Acid [endoplasmic_reticulum] + Proton [endoplasmic_reticulum]. Steryl-Ester Acylhydrolase, encoded by Lipa.
- 9E-Octadecenoic Acid [endoplasmic_reticulum] + Cholesterol [endoplasmic_reticulum] + 53587.4 prot_F6SMH4 [cytoplasm] => Cholesterol-Ester-9-Octa [endoplasmic_reticulum] + Coenzyme A [endoplasmic_reticulum]. Acyl Coenzyme A:Cholesterol O-Acyltransferase, encoded by Soat2.
- Cholesterol-Ester-9-Octa [endoplasmic_reticulum] + Water [endoplasmic_reticulum] + 0.00421911 prot_Q64285 [cytoplasm] => Cholesterol [endoplasmic_reticulum] + (9E)-Octadecenoic Acid [endoplasmic_reticulum] + Proton [endoplasmic_reticulum]. Steryl-Ester Acylhydrolase, encoded by Cel.
- Cholesterol [endoplasmic_reticulum] + (6Z,9Z)-Octadecadienoyl Coenzyme A [endoplasmic_reticulum] + 106522 prot_Q06EZ3 [cytoplasm] => Cholesterol-Ester-6,9-Octa [endoplasmic_reticulum] + Coenzyme A [endoplasmic_reticulum]. Acyl Coenzyme A:Cholesterol O-Acyltransferase, encoded by Soat1.
- Cholesterol-Ester-6,9-Octa [endoplasmic_reticulum] + Water [endoplasmic_reticulum] + 0.00290465 prot_Q3TEL5 [cytoplasm] => Cholesterol [endoplasmic_reticulum] + Proton [endoplasmic_reticulum] + Linoelaidic Acid (All Trans C18:2) [endoplasmic_reticulum]. Steryl-Ester Acylhydrolase, encoded by Lipa.
- Cholesterol [endoplasmic_reticulum] + (6Z,9Z)-Octadecadienoyl Coenzyme A [endoplasmic_reticulum] + 53587.4 prot_F6SMH4 [cytoplasm] => Cholesterol-Ester-6,9-Octa [endoplasmic_reticulum] + Coenzyme A [endoplasmic_reticulum]. Acyl Coenzyme A:Cholesterol O-Acyltransferase, encoded by Soat2.
- Cholesterol-Ester-6,9-Octa [endoplasmic_reticulum] + Water [endoplasmic_reticulum] + 0.00421911 prot_Q64285 [cytoplasm] => Cholesterol [endoplasmic_reticulum] + Proton [endoplasmic_reticulum] + Linoelaidic Acid (All Trans C18:2) [endoplasmic_reticulum]. Steryl-Ester Acylhydrolase, encoded by Cel.
- Nonadecanoyl Coenzyme A [endoplasmic_reticulum] + Cholesterol [endoplasmic_reticulum] + 106522 prot_Q06EZ3 [cytoplasm] => Cholest-5-En-3Beta-Yl Nonadecanoate [endoplasmic_reticulum] + Coenzyme A [endoplasmic_reticulum]. Acyl Coenzyme A:Cholesterol O-Acyltransferase, encoded by Soat1.
- Cholest-5-En-3Beta-Yl Nonadecanoate [endoplasmic_reticulum] + Water [endoplasmic_reticulum] + 11.7012 prot_Q3TEL5 [cytoplasm] => Nonadecanoic Acid [endoplasmic_reticulum] + Cholesterol [endoplasmic_reticulum] + Proton [endoplasmic_reticulum]. Steryl-Ester Acylhydrolase, encoded by Lipa.
- Nonadecanoyl Coenzyme A [endoplasmic_reticulum] + Cholesterol [endoplasmic_reticulum] + 53587.4 prot_F6SMH4 [cytoplasm] => Cholest-5-En-3Beta-Yl Nonadecanoate [endoplasmic_reticulum] + Coenzyme A [endoplasmic_reticulum]. Acyl Coenzyme A:Cholesterol O-Acyltransferase, encoded by Soat2.
- Cholest-5-En-3Beta-Yl Nonadecanoate [endoplasmic_reticulum] + Water [endoplasmic_reticulum] + 0.00421911 prot_Q64285 [cytoplasm] => Nonadecanoic Acid [endoplasmic_reticulum] + Cholesterol [endoplasmic_reticulum] + Proton [endoplasmic_reticulum]. Steryl-Ester Acylhydrolase, encoded by Cel.
- Arachidoyl Coenzyme A [endoplasmic_reticulum] + Cholesterol [endoplasmic_reticulum] + 106522 prot_Q06EZ3 [cytoplasm] => Cholest-5-En-3Beta-Yl Eicosanoate [endoplasmic_reticulum] + Coenzyme A [endoplasmic_reticulum]. Acyl Coenzyme A:Cholesterol O-Acyltransferase, encoded by Soat1.
- Cholest-5-En-3Beta-Yl Eicosanoate [endoplasmic_reticulum] + Water [endoplasmic_reticulum] + 12.0346 prot_Q3TEL5 [cytoplasm] => Arachidic Acid [endoplasmic_reticulum] + Cholesterol [endoplasmic_reticulum] + Proton [endoplasmic_reticulum]. Steryl-Ester Acylhydrolase, encoded by Lipa.
- Arachidoyl Coenzyme A [endoplasmic_reticulum] + Cholesterol [endoplasmic_reticulum] + 53587.4 prot_F6SMH4 [cytoplasm] => Cholest-5-En-3Beta-Yl Eicosanoate [endoplasmic_reticulum] + Coenzyme A [endoplasmic_reticulum]. Acyl Coenzyme A:Cholesterol O-Acyltransferase, encoded by Soat2.
- Cholest-5-En-3Beta-Yl Eicosanoate [endoplasmic_reticulum] + Water [endoplasmic_reticulum] + 0.00421911 prot_Q64285 [cytoplasm] => Arachidic Acid [endoplasmic_reticulum] + Cholesterol [endoplasmic_reticulum] + Proton [endoplasmic_reticulum]. Steryl-Ester Acylhydrolase, encoded by Cel.
- 13Z-Eicosenoyl Coenzyme A [endoplasmic_reticulum] + Cholesterol [endoplasmic_reticulum] + 106522 prot_Q06EZ3 [cytoplasm] => Cholesterol-Ester-13-Eicose [endoplasmic_reticulum] + Coenzyme A [endoplasmic_reticulum]. Acyl Coenzyme A:Cholesterol O-Acyltransferase, encoded by Soat1.
- Cholesterol-Ester-13-Eicose [endoplasmic_reticulum] + Water [endoplasmic_reticulum] + 0.00290465 prot_Q3TEL5 [cytoplasm] => 13Z-Eicosenoic Acid [endoplasmic_reticulum] + Cholesterol [endoplasmic_reticulum] + Proton [endoplasmic_reticulum]. Steryl-Ester Acylhydrolase, encoded by Lipa.
- 13Z-Eicosenoyl Coenzyme A [endoplasmic_reticulum] + Cholesterol [endoplasmic_reticulum] + 53587.4 prot_F6SMH4 [cytoplasm] => Cholesterol-Ester-13-Eicose [endoplasmic_reticulum] + Coenzyme A [endoplasmic_reticulum]. Acyl Coenzyme A:Cholesterol O-Acyltransferase, encoded by Soat2.
- Cholesterol-Ester-13-Eicose [endoplasmic_reticulum] + Water [endoplasmic_reticulum] + 0.00421911 prot_Q64285 [cytoplasm] => 13Z-Eicosenoic Acid [endoplasmic_reticulum] + Cholesterol [endoplasmic_reticulum] + Proton [endoplasmic_reticulum]. Steryl-Ester Acylhydrolase, encoded by Cel.
- 11Z-Eicosenoyl Coenzyme A [endoplasmic_reticulum] + Cholesterol [endoplasmic_reticulum] + 106522 prot_Q06EZ3 [cytoplasm] => Cholest-5-En-3Beta-Yl (11Z-Eicosenoate) [endoplasmic_reticulum] + Coenzyme A [endoplasmic_reticulum]. Acyl Coenzyme A:Cholesterol O-Acyltransferase, encoded by Soat1.
- Cholest-5-En-3Beta-Yl (11Z-Eicosenoate) [endoplasmic_reticulum] + Water [endoplasmic_reticulum] + 5.24497 prot_Q3TEL5 [cytoplasm] => 11-Cis-Eicosenoate [endoplasmic_reticulum] + Cholesterol [endoplasmic_reticulum] + Proton [endoplasmic_reticulum]. Steryl-Ester Acylhydrolase, encoded by Lipa.
- 11Z-Eicosenoyl Coenzyme A [endoplasmic_reticulum] + Cholesterol [endoplasmic_reticulum] + 53587.4 prot_F6SMH4 [cytoplasm] => Cholest-5-En-3Beta-Yl (11Z-Eicosenoate) [endoplasmic_reticulum] + Coenzyme A [endoplasmic_reticulum]. Acyl Coenzyme A:Cholesterol O-Acyltransferase, encoded by Soat2.
- Cholest-5-En-3Beta-Yl (11Z-Eicosenoate) [endoplasmic_reticulum] + Water [endoplasmic_reticulum] + 0.00421911 prot_Q64285 [cytoplasm] => 11-Cis-Eicosenoate [endoplasmic_reticulum] + Cholesterol [endoplasmic_reticulum] + Proton [endoplasmic_reticulum]. Steryl-Ester Acylhydrolase, encoded by Cel.
- 9Z-Eicosenoyl Coenzyme A [endoplasmic_reticulum] + Cholesterol [endoplasmic_reticulum] + 106522 prot_Q06EZ3 [cytoplasm] => Cholesterol-Ester-9-Eicose [endoplasmic_reticulum] + Coenzyme A [endoplasmic_reticulum]. Acyl Coenzyme A:Cholesterol O-Acyltransferase, encoded by Soat1.
- Cholesterol-Ester-9-Eicose [endoplasmic_reticulum] + Water [endoplasmic_reticulum] + 0.00290465 prot_Q3TEL5 [cytoplasm] => 9Z-Eicosenoic Acid [endoplasmic_reticulum] + Cholesterol [endoplasmic_reticulum] + Proton [endoplasmic_reticulum]. Steryl-Ester Acylhydrolase, encoded by Lipa.
- 9Z-Eicosenoyl Coenzyme A [endoplasmic_reticulum] + Cholesterol [endoplasmic_reticulum] + 53587.4 prot_F6SMH4 [cytoplasm] => Cholesterol-Ester-9-Eicose [endoplasmic_reticulum] + Coenzyme A [endoplasmic_reticulum]. Acyl Coenzyme A:Cholesterol O-Acyltransferase, encoded by Soat2.
- Cholesterol-Ester-9-Eicose [endoplasmic_reticulum] + Water [endoplasmic_reticulum] + 0.00421911 prot_Q64285 [cytoplasm] => 9Z-Eicosenoic Acid [endoplasmic_reticulum] + Cholesterol [endoplasmic_reticulum] + Proton [endoplasmic_reticulum]. Steryl-Ester Acylhydrolase, encoded by Cel.
- 8Z,11Z-Eicosadienoyl Coenzyme A [endoplasmic_reticulum] + Cholesterol [endoplasmic_reticulum] + 106522 prot_Q06EZ3 [cytoplasm] => Cholesterol-Ester-8,11-Eico [endoplasmic_reticulum] + Coenzyme A [endoplasmic_reticulum]. Acyl Coenzyme A:Cholesterol O-Acyltransferase, encoded by Soat1.
- Cholesterol-Ester-8,11-Eico [endoplasmic_reticulum] + Water [endoplasmic_reticulum] + 0.00290465 prot_Q3TEL5 [cytoplasm] => 8Z,11Z-Eicosadienoic Acid [endoplasmic_reticulum] + Cholesterol [endoplasmic_reticulum] + Proton [endoplasmic_reticulum]. Steryl-Ester Acylhydrolase, encoded by Lipa.
- 8Z,11Z-Eicosadienoyl Coenzyme A [endoplasmic_reticulum] + Cholesterol [endoplasmic_reticulum] + 53587.4 prot_F6SMH4 [cytoplasm] => Cholesterol-Ester-8,11-Eico [endoplasmic_reticulum] + Coenzyme A [endoplasmic_reticulum]. Acyl Coenzyme A:Cholesterol O-Acyltransferase, encoded by Soat2.
- Cholesterol-Ester-8,11-Eico [endoplasmic_reticulum] + Water [endoplasmic_reticulum] + 0.00421911 prot_Q64285 [cytoplasm] => 8Z,11Z-Eicosadienoic Acid [endoplasmic_reticulum] + Cholesterol [endoplasmic_reticulum] + Proton [endoplasmic_reticulum]. Steryl-Ester Acylhydrolase, encoded by Cel.
- 5Z,8Z,11Z-Eicosatrienoyl Coenzyme A [endoplasmic_reticulum] + Cholesterol [endoplasmic_reticulum] + 106522 prot_Q06EZ3 [cytoplasm] => Cholesterol-Ester-5,8,11-Eico [endoplasmic_reticulum] + Coenzyme A [endoplasmic_reticulum]. Acyl Coenzyme A:Cholesterol O-Acyltransferase, encoded by Soat1.
- Cholesterol-Ester-5,8,11-Eico [endoplasmic_reticulum] + Water [endoplasmic_reticulum] + 0.00290465 prot_Q3TEL5 [cytoplasm] => 5Z,8Z,11Z-Eicosatrienoic Acid [endoplasmic_reticulum] + Cholesterol [endoplasmic_reticulum]. Steryl-Ester Acylhydrolase, encoded by Lipa.
- 5Z,8Z,11Z-Eicosatrienoyl Coenzyme A [endoplasmic_reticulum] + Cholesterol [endoplasmic_reticulum] + 53587.4 prot_F6SMH4 [cytoplasm] => Cholesterol-Ester-5,8,11-Eico [endoplasmic_reticulum] + Coenzyme A [endoplasmic_reticulum]. Acyl Coenzyme A:Cholesterol O-Acyltransferase, encoded by Soat2.
- Cholesterol-Ester-5,8,11-Eico [endoplasmic_reticulum] + Water [endoplasmic_reticulum] + 0.00421911 prot_Q64285 [cytoplasm] => 5Z,8Z,11Z-Eicosatrienoic Acid [endoplasmic_reticulum] + Cholesterol [endoplasmic_reticulum]. Steryl-Ester Acylhydrolase, encoded by Cel.
- Heneicosanoyl Coenzyme A [endoplasmic_reticulum] + Cholesterol [endoplasmic_reticulum] + 106522 prot_Q06EZ3 [cytoplasm] => Cholesterol-Ester-Heneico [endoplasmic_reticulum] + Coenzyme A [endoplasmic_reticulum]. Acyl Coenzyme A:Cholesterol O-Acyltransferase, encoded by Soat1.
- Cholesterol-Ester-Heneico [endoplasmic_reticulum] + Water [endoplasmic_reticulum] + 0.00290465 prot_Q3TEL5 [cytoplasm] => Heneicosanoic Acid [endoplasmic_reticulum] + Cholesterol [endoplasmic_reticulum] + Proton [endoplasmic_reticulum]. Steryl-Ester Acylhydrolase, encoded by Lipa.
- Heneicosanoyl Coenzyme A [endoplasmic_reticulum] + Cholesterol [endoplasmic_reticulum] + 53587.4 prot_F6SMH4 [cytoplasm] => Cholesterol-Ester-Heneico [endoplasmic_reticulum] + Coenzyme A [endoplasmic_reticulum]. Acyl Coenzyme A:Cholesterol O-Acyltransferase, encoded by Soat2.
- Cholesterol-Ester-Heneico [endoplasmic_reticulum] + Water [endoplasmic_reticulum] + 0.00421911 prot_Q64285 [cytoplasm] => Heneicosanoic Acid [endoplasmic_reticulum] + Cholesterol [endoplasmic_reticulum] + Proton [endoplasmic_reticulum]. Steryl-Ester Acylhydrolase, encoded by Cel.
- Cholesterol [endoplasmic_reticulum] + Docosanoyl Coenzyme A [endoplasmic_reticulum] + 106522 prot_Q06EZ3 [cytoplasm] => Cholest-5-En-3Beta-Yl Docosanoate [endoplasmic_reticulum] + Coenzyme A [endoplasmic_reticulum]. Acyl Coenzyme A:Cholesterol O-Acyltransferase, encoded by Soat1.
- Cholest-5-En-3Beta-Yl Docosanoate [endoplasmic_reticulum] + Water [endoplasmic_reticulum] + 12.6835 prot_Q3TEL5 [cytoplasm] => Cholesterol [endoplasmic_reticulum] + Docosanoic Acid [endoplasmic_reticulum] + Proton [endoplasmic_reticulum]. Steryl-Ester Acylhydrolase, encoded by Lipa.
- Cholesterol [endoplasmic_reticulum] + Docosanoyl Coenzyme A [endoplasmic_reticulum] + 53587.4 prot_F6SMH4 [cytoplasm] => Cholest-5-En-3Beta-Yl Docosanoate [endoplasmic_reticulum] + Coenzyme A [endoplasmic_reticulum]. Acyl Coenzyme A:Cholesterol O-Acyltransferase, encoded by Soat2.
- Cholest-5-En-3Beta-Yl Docosanoate [endoplasmic_reticulum] + Water [endoplasmic_reticulum] + 0.00421911 prot_Q64285 [cytoplasm] => Cholesterol [endoplasmic_reticulum] + Docosanoic Acid [endoplasmic_reticulum] + Proton [endoplasmic_reticulum]. Steryl-Ester Acylhydrolase, encoded by Cel.
- Docosenoyl Coenzyme A [endoplasmic_reticulum] + Cholesterol [endoplasmic_reticulum] + 106522 prot_Q06EZ3 [cytoplasm] => Cholest-5-En-3B-Yl (13Z-Docosenoate) [endoplasmic_reticulum] + Coenzyme A [endoplasmic_reticulum]. Acyl Coenzyme A:Cholesterol O-Acyltransferase, encoded by Soat1.
- Cholest-5-En-3B-Yl (13Z-Docosenoate) [endoplasmic_reticulum] + Water [endoplasmic_reticulum] + 5.6373 prot_Q3TEL5 [cytoplasm] => Cholesterol [endoplasmic_reticulum] + 13-Docosenoate [endoplasmic_reticulum] + Proton [endoplasmic_reticulum]. Steryl-Ester Acylhydrolase, encoded by Lipa.
- Docosenoyl Coenzyme A [endoplasmic_reticulum] + Cholesterol [endoplasmic_reticulum] + 53587.4 prot_F6SMH4 [cytoplasm] => Cholest-5-En-3B-Yl (13Z-Docosenoate) [endoplasmic_reticulum] + Coenzyme A [endoplasmic_reticulum]. Acyl Coenzyme A:Cholesterol O-Acyltransferase, encoded by Soat2.
- Cholest-5-En-3B-Yl (13Z-Docosenoate) [endoplasmic_reticulum] + Water [endoplasmic_reticulum] + 0.00421911 prot_Q64285 [cytoplasm] => Cholesterol [endoplasmic_reticulum] + 13-Docosenoate [endoplasmic_reticulum] + Proton [endoplasmic_reticulum]. Steryl-Ester Acylhydrolase, encoded by Cel.
- 11Z-Docosenoyl Coenzyme A [endoplasmic_reticulum] + Cholesterol [endoplasmic_reticulum] + 106522 prot_Q06EZ3 [cytoplasm] => Cholesterol-Ester-11-Docose [endoplasmic_reticulum] + Coenzyme A [endoplasmic_reticulum]. Acyl Coenzyme A:Cholesterol O-Acyltransferase, encoded by Soat1.
- Cholesterol-Ester-11-Docose [endoplasmic_reticulum] + Water [endoplasmic_reticulum] + 0.00290465 prot_Q3TEL5 [cytoplasm] => 11Z-Docosenoic Acid [endoplasmic_reticulum] + Cholesterol [endoplasmic_reticulum] + Proton [endoplasmic_reticulum]. Steryl-Ester Acylhydrolase, encoded by Lipa.
- 11Z-Docosenoyl Coenzyme A [endoplasmic_reticulum] + Cholesterol [endoplasmic_reticulum] + 53587.4 prot_F6SMH4 [cytoplasm] => Cholesterol-Ester-11-Docose [endoplasmic_reticulum] + Coenzyme A [endoplasmic_reticulum]. Acyl Coenzyme A:Cholesterol O-Acyltransferase, encoded by Soat2.
- Cholesterol-Ester-11-Docose [endoplasmic_reticulum] + Water [endoplasmic_reticulum] + 0.00421911 prot_Q64285 [cytoplasm] => 11Z-Docosenoic Acid [endoplasmic_reticulum] + Cholesterol [endoplasmic_reticulum] + Proton [endoplasmic_reticulum]. Steryl-Ester Acylhydrolase, encoded by Cel.
- Tricosanoyl Coenzyme A [endoplasmic_reticulum] + Cholesterol [endoplasmic_reticulum] + 106522 prot_Q06EZ3 [cytoplasm] => Cholesterol-Ester-Trico [endoplasmic_reticulum] + Coenzyme A [endoplasmic_reticulum]. Acyl Coenzyme A:Cholesterol O-Acyltransferase, encoded by Soat1.
- Cholesterol-Ester-Trico [endoplasmic_reticulum] + Water [endoplasmic_reticulum] + 0.00290465 prot_Q3TEL5 [cytoplasm] => Tricosanoic Acid [endoplasmic_reticulum] + Cholesterol [endoplasmic_reticulum] + Proton [endoplasmic_reticulum]. Steryl-Ester Acylhydrolase, encoded by Lipa.
- Tricosanoyl Coenzyme A [endoplasmic_reticulum] + Cholesterol [endoplasmic_reticulum] + 53587.4 prot_F6SMH4 [cytoplasm] => Cholesterol-Ester-Trico [endoplasmic_reticulum] + Coenzyme A [endoplasmic_reticulum]. Acyl Coenzyme A:Cholesterol O-Acyltransferase, encoded by Soat2.
- Cholesterol-Ester-Trico [endoplasmic_reticulum] + Water [endoplasmic_reticulum] + 0.00421911 prot_Q64285 [cytoplasm] => Tricosanoic Acid [endoplasmic_reticulum] + Cholesterol [endoplasmic_reticulum] + Proton [endoplasmic_reticulum]. Steryl-Ester Acylhydrolase, encoded by Cel.
- Cholesterol [endoplasmic_reticulum] + 106522 prot_Q06EZ3 [cytoplasm] + Tetracosanoyl Coenzyme A [endoplasmic_reticulum] => Cholesterol-Ester-Tetraco [endoplasmic_reticulum] + Coenzyme A [endoplasmic_reticulum]. Acyl Coenzyme A:Cholesterol O-Acyltransferase, encoded by Soat1.
- Cholesterol-Ester-Tetraco [endoplasmic_reticulum] + Water [endoplasmic_reticulum] + 0.00290465 prot_Q3TEL5 [cytoplasm] => Cholesterol [endoplasmic_reticulum] + Proton [endoplasmic_reticulum] + Lignocerate [endoplasmic_reticulum]. Steryl-Ester Acylhydrolase, encoded by Lipa.
- Cholesterol [endoplasmic_reticulum] + 53587.4 prot_F6SMH4 [cytoplasm] + Tetracosanoyl Coenzyme A [endoplasmic_reticulum] => Cholesterol-Ester-Tetraco [endoplasmic_reticulum] + Coenzyme A [endoplasmic_reticulum]. Acyl Coenzyme A:Cholesterol O-Acyltransferase, encoded by Soat2.
- Cholesterol-Ester-Tetraco [endoplasmic_reticulum] + Water [endoplasmic_reticulum] + 0.00421911 prot_Q64285 [cytoplasm] => Cholesterol [endoplasmic_reticulum] + Proton [endoplasmic_reticulum] + Lignocerate [endoplasmic_reticulum]. Steryl-Ester Acylhydrolase, encoded by Cel.
- Cholesterol [endoplasmic_reticulum] + Cis-15-Tetracosenoyl Coenzyme A [endoplasmic_reticulum] + 106522 prot_Q06EZ3 [cytoplasm] => Cholest-5-En-3Beta-Yl (15Z-Tetracosenoate) [endoplasmic_reticulum] + Coenzyme A [endoplasmic_reticulum]. Acyl Coenzyme A:Cholesterol O-Acyltransferase, encoded by Soat1.
- Cholest-5-En-3Beta-Yl (15Z-Tetracosenoate) [endoplasmic_reticulum] + Water [endoplasmic_reticulum] + 0.00290465 prot_Q3TEL5 [cytoplasm] => Cholesterol [endoplasmic_reticulum] + Proton [endoplasmic_reticulum] + Nervonic Acid [endoplasmic_reticulum]. Steryl-Ester Acylhydrolase, encoded by Lipa.
- Cholesterol [endoplasmic_reticulum] + Cis-15-Tetracosenoyl Coenzyme A [endoplasmic_reticulum] + 53587.4 prot_F6SMH4 [cytoplasm] => Cholest-5-En-3Beta-Yl (15Z-Tetracosenoate) [endoplasmic_reticulum] + Coenzyme A [endoplasmic_reticulum]. Acyl Coenzyme A:Cholesterol O-Acyltransferase, encoded by Soat2.
- Cholest-5-En-3Beta-Yl (15Z-Tetracosenoate) [endoplasmic_reticulum] + Water [endoplasmic_reticulum] + 0.00421911 prot_Q64285 [cytoplasm] => Cholesterol [endoplasmic_reticulum] + Proton [endoplasmic_reticulum] + Nervonic Acid [endoplasmic_reticulum]. Steryl-Ester Acylhydrolase, encoded by Cel.
- Cholesterol [endoplasmic_reticulum] + Hexacosanoyl Coenzyme A [endoplasmic_reticulum] + 106522 prot_Q06EZ3 [cytoplasm] => Cholesterol-Ester-Hexacosa [endoplasmic_reticulum] + Coenzyme A [endoplasmic_reticulum]. Acyl Coenzyme A:Cholesterol O-Acyltransferase, encoded by Soat1.